Fructose and mannose metabolism in Clostridium bartlettii DSM 16795
Subsystem of AGORA2 Clostridium bartlettii DSM 16795, a genome-scale metabolic model of Clostridium bartlettii DSM 16795, version 2.01. It holds 6 reactions and 7 genes.

1. D-Fructose 1-Phosphate D-Glyceraldehyde-3-Phosphate-Lyase (FBA2), EC 4.1.2.13
   D-Fructose 1-phosphate <-> Dihydroxyacetone phosphate + D-Glyceraldehyde  (cytosol)
   Genes: 445973.7.peg.1259 or 445973.7.peg.2519
   Rhea 30854; KEGG R02568; MetaNetX MNXR99460

2. Hexokinase (D-Fructose:ATP) (HEX7), EC 2.7.1.1, 2.7.1.4
   ATP + D-Fructose -> ADP + D-Fructose 6-phosphate + H+  (cytosol)
   KEGG R00867; MetaNetX MNXR100614

3. mannitol-1-phosphate 5-dehydrogenase (M1PD), EC 1.1.1.17
   D-Mannitol 1-phosphate + NAD+ <-> D-Fructose 6-phosphate + H+ + NADH  (cytosol)
   Genes: 445973.7.peg.679
   MetaNetX MNXR83262

4. Mannose-6-Phosphate Isomerase (MAN6PI), EC 5.3.1.8
   D-Mannose 6-phosphate <-> D-Fructose 6-phosphate  (cytosol)
   Genes: 445973.7.peg.569
   KEGG R01819; MetaNetX MNXR101382

5. sorbitol-6-phosphate dehydrogenase (SBTPD), EC 1.1.1.140
   NAD+ + D-Sorbitol 6-phosphate <-> D-Fructose 6-phosphate + H+ + NADH  (cytosol)
   Genes: 445973.7.peg.155 or 445973.7.peg.890
   MetaNetX MNXR84172

6. Phosphomannomutase (PMANM), EC 5.4.2.8
   D-Mannose 1-phosphate <-> D-Mannose 6-phosphate  (cytosol)
   Genes: 445973.7.peg.1551
   Rhea 11143; KEGG R01818; MetaNetX MNXR101729

Genes: 445973.7.peg.1259, 445973.7.peg.2519, 445973.7.peg.679, 445973.7.peg.569, 445973.7.peg.1551, 445973.7.peg.155, 445973.7.peg.890